SRR9206143.asm1 (Gibbons-Lab/2021_microbiome_course_data): Central Metabolism
Organism: an organism or community that the file does not name
7 reactions and 8 genes.
The model file names no subsystems; reactions are grouped by the subsystem or pathway that their identifiers have in BiGG, VMH, KEGG or MetaCyc, so a group may be only a fragment of its pathway.

- 3-Hydroxypropanal + H+ + Nicotinamide adenine dinucleotide - reduced <-> 1,3-Propanediol + Nicotinamide adenine dinucleotide in the cytosol. 1,3-propanediol dehydrogenase (EC 1.1.1.202), encoded by k141_18_124. Rhea 23188, 23189; KEGG R03119; MetaNetX MNXR94691.
- Butanoyl-CoA <-> Isobutyryl-CoA in the cytosol. Isobutyryl-CoA mutase (EC 5.4.99.13), encoded by k141_61_31. Rhea 13141, 13142; KEGG R01181; MetaNetX MNXR100777.
- Myo-Inositol + Nicotinamide adenine dinucleotide -> 2-Inosose + H+ + Nicotinamide adenine dinucleotide - reduced in the cytosol. Inositol 2-dehydrogenase (EC 1.1.1.18), encoded by k141_53_168. Rhea 16949, 16950; KEGG R01183; MetaNetX MNXR100842.
- Acetoacetate + Succinyl-CoA <-> Acetoacetyl-CoA + Succinate in the cytosol. 3-oxoacid CoA-transferase (Succinyl-CoA: acetoacetate) (EC 2.8.3.5), encoded by k141_127_78. Rhea 25480, 25481; KEGG R00410; MetaNetX MNXR102148.
- 2 H+ [periplasm] + Menaquinone 8 [cytosol] + Succinate [cytosol] -> Fumarate [cytosol] + 2 H+ [cytosol] + Menaquinol 8 [cytosol]. Fumarate reductase / succinate dehydrogenase (irreversible) (periplasmic, membrane potential dissipating), encoded by k141_72_67 and k141_72_68 and k141_72_69. MetaNetX MNXR99638.
- ATP + Phosphate + Pyruvate -> AMP + H+ + Phosphoenolpyruvate + Diphosphate in the cytosol. Pyruvate,phosphate dikinase. (EC 2.7.9.1), encoded by k141_137_17. Rhea 10756, 10757; KEGG R00206; MetaNetX MNXR103107.
- Vinylacetyl-CoA <-> Crotonoyl-CoA in the cytosol. Vinylacetyl-CoA Delta-isomerase (EC 5.3.3.3), no gene assigned. Rhea 10572, 10573; KEGG R03031; MetaNetX MNXR105181.

Genes: k141_18_124, k141_72_67, k141_72_68, k141_72_69, k141_61_31, k141_53_168, k141_127_78, k141_137_17